Pathway: RNA polymerase - Chlamydia muridarum Nigg3 clone G0.1.1
KEGG pathway cmm03020
Organism: Chlamydia muridarum Nigg3 clone G0.1.1 (Prokaryotes > Bacteria > Chlamydiota > Chlamydia)
The steps and any description are KEGG's general ones. This genome's genes are matched to them by orthology.
Only part of this genome's gene assignments is listed here.
Class: Genetic Information Processing > Transcription

## Genes
NC80_04010: DNA-directed RNA polymerase subunit alpha [K03040; EC 2.7.7.6]
rpoB (NC80_02960): DNA-directed RNA polymerase subunit beta [K03043; EC 2.7.7.6]
NC80_02955: DNA-directed RNA polymerase subunit beta' [K03046; EC 2.7.7.6]
